One subsystem of Helicobacter_pylori_26695_GCF_000307795.1 (wupeng1998/PEAR), a genome-scale metabolic model of Helicobacter pylori 26695: 4 reactions and 1 gene.
The model file names no subsystems; reactions are grouped by the subsystem or pathway that their identifiers have in BiGG, VMH, KEGG or MetaCyc, so a group may be only a fragment of its pathway.

- Iron(III) chelated carboxymycobactin T (R=8 carbon, final carbon is carboxyl group) [extracellular space] + H+ [periplasm] -> Iron(III) chelated carboxymycobactin T (R=8 carbon, final carbon is carboxyl group) [periplasm] + H+ [cytosol]. Carboxymycobactin transport via ton system  extracellular, encoded by WP_001862479.1.
- Ferrypyoverdine [extracellular space] + H+ [periplasm] -> Ferrypyoverdine [periplasm] + H+ [cytosol]. Ferrypioverdine  no specific  Ton dependent transport, encoded by WP_001862479.1.
- Ferrypyoverdine P putida KT2440 specific [extracellular space] + H+ [periplasm] -> Ferrypyoverdine P putida KT2440 specific [periplasm] + H+ [cytosol]. Ferrypioverdine  Pputida specific  Ton dependent transport, encoded by WP_001862479.1.
- Iron III chelated mycobactin T [extracellular space] + H+ [periplasm] -> Iron III chelated mycobactin T [periplasm] + H+ [cytosol]. Mycobactin transport via ton system  extracellular, encoded by WP_001862479.1.

Subsystem: Iron uptake and metabolism